Aminoacyl-tRNA biosynthesis - Nitratiruptor sp. YY08-10
KEGG pathway nih00970
Organism: Nitratiruptor sp. YY08-10 (Prokaryotes > Bacteria > Campylobacterota > Nitratiruptor)
Derived from the reference map by orthology, which does not show that the pathway is active here.
Only part of this genome's gene assignments is listed here.
Class: Genetic Information Processing > Translation

[Reactions]
* L-Arginine => L-Arginyl-tRNA(Arg). ATP + L-Arginine + tRNA(Arg) <=> AMP + Diphosphate + L-Arginyl-tRNA(Arg) (R03646, EC 6.1.1.19). Catalysed by arginyl-tRNA synthetase: NitYY0810_C1575.
* Glycine => Glycyl-tRNA(Gly). ATP + Glycine + tRNA(Gly) <=> AMP + Diphosphate + Glycyl-tRNA(Gly) (R03654, EC 6.1.1.14). Catalysed by glycyl-tRNA synthetase alpha chain: NitYY0810_C1592; glycyl-tRNA synthetase beta chain: NitYY0810_C1311.
* L-Isoleucine => L-Isoleucyl-tRNA(Ile). ATP + L-Isoleucine + tRNA(Ile) <=> AMP + Diphosphate + L-Isoleucyl-tRNA(Ile) (R03656, EC 6.1.1.5). Catalysed by isoleucyl-tRNA synthetase: NitYY0810_C1366.
* L-Methionine => L-Methionyl-tRNA. ATP + L-Methionine + tRNA(Met) <=> AMP + Diphosphate + L-Methionyl-tRNA (R03659, EC 6.1.1.10). Catalysed by methionyl-tRNA synthetase: NitYY0810_C1252.
* L-Proline => L-Prolyl-tRNA(Pro). ATP + L-Proline + tRNA(Pro) <=> AMP + Diphosphate + L-Prolyl-tRNA(Pro) (R03661, EC 6.1.1.15). Catalysed by prolyl-tRNA synthetase: NitYY0810_C1026.
* L-Tryptophan => L-Tryptophanyl-tRNA(Trp). ATP + L-Tryptophan + tRNA(Trp) <=> AMP + Diphosphate + L-Tryptophanyl-tRNA(Trp) (R03664, EC 6.1.1.2). Catalysed by tryptophanyl-tRNA synthetase: NitYY0810_C1454.

[Other genes on the map]
* NitYY0810_C0806: tRNA-Gln [K14223]
* NitYY0810_C1304: tRNA-Glu [K14224]
* NitYY0810_C1369: tRNA-Glu [K14224]
* NitYY0810_C0716: tRNA-Ile [K14227]
* NitYY0810_C0193: tRNA-Pro [K14232]
* NitYY0810_C1754: tRNA-Pro [K14232]
